One subsystem of Achromobacter xylosoxidans GCA_036527295.1 (cristalzucsd/Achromobacter_xylosoxidans), a genome-scale metabolic model of Achromobacter xylosoxidans: 16 reactions and 29 genes.
The model file names no subsystems; reactions are grouped by the subsystem or pathway that their identifiers have in BiGG, VMH, KEGG or MetaCyc, so a group may be only a fragment of its pathway.

- Nicotinamide adenine dinucleotide + (S)-2-Hydroxyglutarate <=> 2-Oxoglutarate + H+ + Nicotinamide adenine dinucleotide - reduced in the cytoplasm. (S)-alpha-hydroxyglutarate dehydrogenase (EC 1.1.1.272, 1.1.1.399), encoded by G_MEE9937585__46__1 [MEE9937585.1]. MetaNetX MNXR95630.
- Nicotinamide adenine dinucleotide + (R)-2-Hydroxyglutarate <=> 2-Oxoglutarate + H+ + Nicotinamide adenine dinucleotide - reduced in the cytoplasm. (R)-alpha-hydroxyglutarate dehydrogenase, encoded by G_MEE9937585__46__1 [MEE9937585.1].
- H2O + O-Phospho-L-serine => L-Serine + Phosphate in the periplasm. Phospho-L-serine phosphatase (periplasmic) (EC 3.1.3.3), encoded by G_MEE9938065__46__1 [MEE9938065.1] or G_MEE9938398__46__1 [MEE9938398.1] or G_MEE9939632__46__1 [MEE9939632.1]. Rhea 21208, 21211; KEGG R00582; MetaNetX MNXR103260.
- O2 + N-Methyltryptophan + H2O => Formaldehyde + L-Tryptophan + Hydrogen peroxide in the cytoplasm. N-methyltryptophan oxidase (EC 1.5.3.2), encoded by G_MEE9937078__46__1 [MEE9937078.1] or G_MEE9937062__46__1 [MEE9937062.1] or G_MEE9938711__46__1 [MEE9938711.1] or G_MEE9939869__46__1 [MEE9939869.1]. Rhea 28009, 28008; MetaNetX MNXR101761.
- 3-Phospho-D-glycerate + Nicotinamide adenine dinucleotide => H+ + Nicotinamide adenine dinucleotide - reduced + 3-Phosphohydroxypyruvate in the cytoplasm. Phosphoglycerate dehydrogenase (EC 1.1.1.95), encoded by G_MEE9937064__46__1 [MEE9937064.1] or G_MEE9937409__46__1 [MEE9937409.1] or G_MEE9937568__46__1 [MEE9937568.1] or G_MEE9937585__46__1 [MEE9937585.1] or G_MEE9937941__46__1 [MEE9937941.1] or G_MEE9939197__46__1 [MEE9939197.1] or G_MEE9939783__46__1 [MEE9939783.1] or G_MEE9940392__46__1 [MEE9940392.1] or G_MEE9940719__46__1 [MEE9940719.1] or G_MEE9940781__46__1 [MEE9940781.1]. Rhea 12644, 12643; KEGG R01513; MetaNetX MNXR102527.
- L-Glutamate + 3-Phosphohydroxypyruvate => 2-Oxoglutarate + O-Phospho-L-serine in the cytoplasm. Phosphoserine transaminase (EC 2.6.1.52), encoded by G_MEE9938617__46__1 [MEE9938617.1]. Rhea 14331, 14329; KEGG R04173; MetaNetX MNXR103225.
- O-Phospho-L-serine + H2O => L-Serine + Phosphate in the cytoplasm. Phosphoserine phosphatase (L-serine) (EC 3.1.3.3), encoded by G_MEE9938065__46__1 [MEE9938065.1] or G_MEE9938398__46__1 [MEE9938398.1] or G_MEE9939632__46__1 [MEE9939632.1]. Rhea 21208, 21211; KEGG R00582; MetaNetX MNXR103260.
- L-Serine => Ammonium + Pyruvate in the cytoplasm. L-serine deaminase (EC 4.3.1.15, 4.3.1.19, 4.3.1.17), encoded by G_MEE9938299__46__1 [MEE9938299.1] or G_MEE9938701__46__1 [MEE9938701.1]. Rhea 19170, 19169; KEGG R00220, R00223; MetaNetX MNXR104339.
- L-Serine + 5,6,7,8-Tetrahydrofolate <=> 5,10-Methylenetetrahydrofolate + H2O + Glycine in the cytoplasm. Glycine hydroxymethyltransferase, reversible (EC 2.1.2.1), encoded by G_MEE9937817__46__1 [MEE9937817.1] or G_MEE9937817__46__1 [MEE9937817.1]. Rhea 15481, 15483; KEGG R00945; MetaNetX MNXR100142.
- 4-Hydroxy-L-threonine <=> Glycine + Glycolaldehyde in the cytoplasm. 4-hydroxy-L-threonine aldolase, encoded by G_MEE9938497__46__1 [MEE9938497.1].
- L-Serine + Nicotinamide adenine dinucleotide phosphate <=> H+ + 2-Aminomalonate semialdehyde + Nicotinamide adenine dinucleotide phosphate - reduced in the cytoplasm. L-serine dehydrogenase (EC 1.1.1.276), encoded by G_MEE9941524__46__1 [MEE9941524.1]. Rhea 21596, 21599; KEGG R06126; MetaNetX MNXR101242.
- Nicotinamide adenine dinucleotide phosphate + D-Serine <=> H+ + 2-Aminomalonate semialdehyde + Nicotinamide adenine dinucleotide phosphate - reduced in the cytoplasm. D-serine dehydrogenase, encoded by G_MEE9937450__46__1 [MEE9937450.1]. Rhea 30107, 30109; MetaNetX MNXR97797.
- D-Serine => Ammonium + Pyruvate in the cytoplasm. D-serine deaminase (EC 4.3.1.18), encoded by G_MEE9938265__46__1 [MEE9938265.1]. Rhea 13980, 13979; KEGG R00221; MetaNetX MNXR104338.
- O2 + (S)-2-Hydroxyglutarate => 2-Oxoglutarate + Hydrogen peroxide in the cytoplasm. S-2-hydroxyglutarate oxidase, encoded by G_MEE9938093__46__1 [MEE9938093.1].
- ATP + (R)-Glycerate => D-Glycerate 2-phosphate + H+ + ADP in the cytoplasm. Glycerate kinase (EC 2.7.1.31, 2.7.1.165), encoded by G_MEE9938030__46__1 [MEE9938030.1]. Rhea 27380, 27378; KEGG R08572; MetaNetX MNXR100329.
- O2 + H2O + Sarcosine => Formaldehyde + Glycine + Hydrogen peroxide in the cytoplasm. Sarcosine oxidase (EC 1.5.3.1), encoded by G_MEE9937077__46__1 [MEE9937077.1] or G_MEE9937061__46__1 [MEE9937061.1]. Rhea 13315, 13314; KEGG R00610; MetaNetX MNXR104272.

Genes: G_MEE9938299__46__1, G_MEE9938701__46__1, G_MEE9937817__46__1, G_MEE9938617__46__1, G_MEE9938065__46__1, G_MEE9938398__46__1, G_MEE9939632__46__1, G_MEE9937585__46__1, G_MEE9937078__46__1, G_MEE9937062__46__1, G_MEE9938711__46__1, G_MEE9939869__46__1, G_MEE9937064__46__1, G_MEE9937409__46__1, G_MEE9937568__46__1, G_MEE9937941__46__1, G_MEE9939197__46__1, G_MEE9939783__46__1, G_MEE9940392__46__1, G_MEE9940719__46__1, G_MEE9940781__46__1, G_MEE9938265__46__1, G_MEE9941524__46__1, G_MEE9938093__46__1, G_MEE9938497__46__1, G_MEE9938030__46__1, G_MEE9937077__46__1, G_MEE9937061__46__1, G_MEE9937450__46__1

Subsystem: Glycine and Serine Metabolism